Organism: Homo sapiens
Category: Metabolic

## Summary
A triglyceride (TG, triacylglycerol, TAG, or triacylglyceride) is an ester derived from glycerol and three fatty acids. Triglycerides are the main constituents of body fat in humans and other animals, as well as vegetable fat. They are also present in the blood to enable the bidirectional transference of adipose fat and blood glucose from the liver, and are a major component of human skin oils. (Wikipedia) De novo biosynthesis of triglycerides is also known as the phosphatidic acid pathway, and it is mainly associated with the liver and adipose tissue. All membrane-localized enzymes are coloured dark green in the image. First, dihydroxyacetone phosphate (or glycerone phosphate) from glycolysis is used by the cytosolic enzyme glycerol-3-phosphate dehydrogenase [NAD(+)] to synthesize sn-glycerol 3-phosphate. Second, the mitochondrial outer membrane enzyme glycerol-3-phosphate acyltransferase esterifies an acyl-group to the sn-1 position of sn-glycerol 3-phosphate to form 1-acyl-sn-glycerol 3-phosphate (lysophosphatidic acid or LPA). The next three steps are localized to the endoplasmic reticulum membrane. The enzyme 1-acyl-sn-glycerol-3-phosphate acyltransferase converts LPA into phosphatidic acid (1,2-diacyl-sn-glycerol 3-phosphate) by esterifying an acyl-group to the sn-2 position of the glycerol backbone. Next, magnesium-dependent phosphatidate phosphatase catalyzes the conversion of phosphatidic acid into diacylglycerol. Last, the enzyme diacylglycerol O-acyltransferase synthesizes triacylglycerol from diacylglycerol and a fatty acyl-CoA.

## Proteins
Glycerol-3-phosphate acyltransferase 1, mitochondrial (GPAM, Q9HCL2); Glycerol-3-phosphate dehydrogenase [NAD(+)], cytoplasmic (GPD1, P21695); 1-acyl-sn-glycerol-3-phosphate acyltransferase alpha (AGPAT1, Q99943); Diacylglycerol O-acyltransferase 1 (DGAT1, O75907); Phosphatidate phosphatase LPIN1 (LPIN1, Q14693)

## Metabolites
Adrenoyl-CoA; Coenzyme A; DG(22:4(7Z,10Z,13Z,16Z)/20:0/0:0); Dihydroxyacetone phosphate; Eicosanoyl-CoA; Glycerol 3-phosphate; Hydrogen Ion; LPA(22:4(7Z,10Z,13Z,16Z)/0:0); NAD; NADH; Osbondoyl-CoA; PA(22:4(7Z,10Z,13Z,16Z)/20:0); Phosphate; TG(22:4(7Z,10Z,13Z,16Z)/20:0/22:5(4Z,7Z,10Z,13Z,16Z)); Water

## Reactions
1. NADH + Dihydroxyacetone phosphate + Hydrogen Ion => NAD + Glycerol 3-phosphate; catalysed by Glycerol-3-phosphate dehydrogenase [NAD(+)], cytoplasmic (GPD1)
2. Glycerol 3-phosphate + Adrenoyl-CoA => Coenzyme A + LPA(22:4(7Z,10Z,13Z,16Z)/0:0); catalysed by Glycerol-3-phosphate acyltransferase 1, mitochondrial (GPAM)
3. Eicosanoyl-CoA + LPA(22:4(7Z,10Z,13Z,16Z)/0:0) => Coenzyme A + PA(22:4(7Z,10Z,13Z,16Z)/20:0); catalysed by 1-acyl-sn-glycerol-3-phosphate acyltransferase alpha (AGPAT1)
4. Water + PA(22:4(7Z,10Z,13Z,16Z)/20:0) => DG(22:4(7Z,10Z,13Z,16Z)/20:0/0:0) + Phosphate; catalysed by Phosphatidate phosphatase LPIN1 (LPIN1)
5. Osbondoyl-CoA + DG(22:4(7Z,10Z,13Z,16Z)/20:0/0:0) => Coenzyme A + TG(22:4(7Z,10Z,13Z,16Z)/20:0/22:5(4Z,7Z,10Z,13Z,16Z)); catalysed by Diacylglycerol O-acyltransferase 1 (DGAT1)

## Linked pathways
Glycolysis via Dihydroxyacetone phosphate

## References
PMID 18238778, PMID 21873652, PMID 16214399, PMID 8944226, PMID 24549054, PMID 7772607, PMID 14702039, PMID 17974005

Pathway: De Novo Triacylglycerol Biosynthesis TG(22:4(7Z,10Z,13Z,16Z)/20:0/22:5(4Z,7Z,10Z,13Z,16Z)) (SMP0025252, PW026127)